Lactobacillus taiwanensis strain 609u (Tjmoutinho/Lactobacillus): Glycerophospholipid metabolism
Organism: Lactobacillus taiwanensis
8 reactions and 7 genes.
The model file names no subsystems; reactions are grouped by the subsystem or pathway that their identifiers have in BiGG, VMH, KEGG or MetaCyc, so a group may be only a fragment of its pathway.

1. sn-Glycero-3-phosphocholine glycerophosphohydrolase, EC 3.1.4.2, 3.1.4.46
   H2O + Glycerophosphocholine => H+ + Glycerol-3-phosphate + Choline  (cytosol)
   Genes: 508451_._3_._peg_._1237 or 508451_._3_._peg_._1848

2. sn-Glycerol-3-phosphate:NADP+ 2-oxidoreductase, EC 1.1.1.94
   NADP + Glycerol-3-phosphate <=> NADPH + H+ + Glycerone-phosphate  (cytosol)
   Genes: 508451_._3_._peg_._240 or 508451_._3_._peg_._240

3. sn-Glycerol-3-phosphate:NAD+ 2-oxidoreductase, EC 1.1.1.8, 1.1.1.94
   NAD + Glycerol-3-phosphate <=> NADH + H+ + Glycerone-phosphate  (cytosol)
   Genes: 508451_._3_._peg_._240 or 508451_._3_._peg_._240

4. sn-Glycero-3-phosphoethanolamine glycerophosphohydrolase, EC 3.1.4.2, 3.1.4.46
   H2O + Glycerophosphoethanolamine <=> H+ + Glycerol-3-phosphate + Aminoethanol  (cytosol)
   Genes: 508451_._3_._peg_._1237 or 508451_._3_._peg_._1848

5. CTP:sn-glycerol-3-phosphate cytidylyltransferase, EC 2.7.7.39
   CTP + Glycerol-3-phosphate <=> PPi + CDPglycerol  (cytosol)
   Genes: 508451_._3_._peg_._1602

6. ethanolamine ammonia-lyase (acetaldehyde-forming), EC 4.3.1.7
   Aminoethanol <=> NH3 + Acetaldehyde  (cytosol)
   Genes: 508451_._3_._peg_._1899

7. ATP:choline phosphotransferase, EC 2.7.1.32
   ATP + Choline <=> ADP + H+ + Phosphocholine  (cytosol)
   Genes: 508451_._3_._peg_._1303

8. CTP:ethanolamine-phosphate cytidylyltransferase, EC 2.7.7.14
   CTP + Phosphoethanolamine <=> PPi + CDPethanolamine  (cytosol)
   Genes: 508451_._3_._peg_._162

Genes: 508451_._3_._peg_._1899, 508451_._3_._peg_._240, 508451_._3_._peg_._1237, 508451_._3_._peg_._1848, 508451_._3_._peg_._162, 508451_._3_._peg_._1303, 508451_._3_._peg_._1602